2702.461 (emmamglass/bacterialvaginosis_interactions): Thiamine metabolism
Organism: Gardnerella vaginalis
7 reactions and 5 genes.
The model file names no subsystems; reactions are grouped by the subsystem or pathway that their identifiers have in BiGG, VMH, KEGG or MetaCyc, so a group may be only a fragment of its pathway.
Identifiers like gva:HMPREF0424_1158 are KEGG genes, often of other species, which seem to stand in for this genome's matching genes.

- 4-Methyl-5--2-hydroxyethyl-thiazole + ATP <-> 4-Methyl-5--2-phosphoethyl-thiazole + ADP + H+ in the cytosol. Hydroxyethylthiazole Kinase (EC 2.7.1.50), encoded by gva:HMPREF0424_1158.
- Toxopyrimidine + ATP <-> ADP + H+ + 4-Amino-5-phosphomethyl-2-methylpyrimidine in the cytosol. Hydroxymethylpyrimidine Kinase (Phosphorylating) (EC 2.7.1.49), encoded by gva:HMPREF0424_1159.
- 4-Amino-5-phosphomethyl-2-methylpyrimidine + ATP <-> 4-Amino-2-methyl-5-diphosphomethylpyrimidine + ADP in the cytosol. Hydroxymethylpyrimidine Phosphokinase (EC 2.7.4.7), encoded by gva:HMPREF0424_1159.
- Glycine -> Iminoglycine + 2 H+ in the cytosol. glycine oxidase (EC 1.4.3.19), encoded by gva:HMPREF0424_1286.
- Thiamin + ATP <-> AMP + TPP + H+ in the cytosol. Thiamine Pyrophosphokinase (EC 2.7.6.2), encoded by gva:HMPREF0424_0473.
- H2O + TPP <-> Phosphate + H+ + Thiamine phosphate in the cytosol. Thiamin Diphosphate Phosphohydrolase (EC 3.6.1.15), encoded by psuu:Psuf_007680.
- Thiamine phosphate + H2O -> Phosphate + H+ + Thiamin in the cytosol. Rxnqt-4191.D (EC 3.1.3.-, 3.1.3.100, 3.1.3.2), encoded by psuu:Psuf_007680.